Pathway: Biosynthesis of nucleotide sugars - Bordetella sp. J329
KEGG pathway boj01250
Organism: Bordetella sp. J329 (Prokaryotes > Bacteria > Betaproteobacteria > Bordetella)
Derived from the reference map by orthology, which does not show that the pathway is active here.
Class: Pathway map

UDP-MurNAc biosynthesis, Fru-6P => UDP-MurNAc (module M00995, complete in this genome):
Step 1: D-Fructose 6-phosphate => D-Glucosamine 6-phosphate. L-Glutamine + D-Fructose 6-phosphate <=> L-Glutamate + D-Glucosamine 6-phosphate (R00768, EC 2.6.1.16). Catalysed by glutamine---fructose-6-phosphate transaminase (isomerizing): CBF45_16545.
Step 2: D-Glucosamine 6-phosphate => alpha-D-Glucosamine 1-phosphate. alpha-D-Glucosamine 1-phosphate <=> D-Glucosamine 6-phosphate (R02060, EC 5.4.2.10). Catalysed by phosphoglucosamine mutase: CBF45_11425.
Step 3: alpha-D-Glucosamine 1-phosphate => N-Acetyl-alpha-D-glucosamine 1-phosphate. Acetyl-CoA + alpha-D-Glucosamine 1-phosphate <=> CoA + N-Acetyl-alpha-D-glucosamine 1-phosphate (R05332, EC 2.3.1.157). Catalysed by bifunctional UDP-N-acetylglucosamine pyrophosphorylase / glucosamine-1-phosphate N-acetyltransferase: CBF45_16590.
Step 4: N-Acetyl-alpha-D-glucosamine 1-phosphate => UDP-N-acetyl-alpha-D-glucosamine. UTP + N-Acetyl-alpha-D-glucosamine 1-phosphate <=> Diphosphate + UDP-N-acetyl-alpha-D-glucosamine (R00416, EC 2.7.7.23). Catalysed by bifunctional UDP-N-acetylglucosamine pyrophosphorylase / glucosamine-1-phosphate N-acetyltransferase: CBF45_16590.
Step 5: UDP-N-acetyl-alpha-D-glucosamine => UDP-N-acetyl-3-(1-carboxyvinyl)-D-glucosamine. Phosphoenolpyruvate + UDP-N-acetyl-alpha-D-glucosamine <=> UDP-N-acetyl-3-(1-carboxyvinyl)-D-glucosamine + Orthophosphate (R00660, EC 2.5.1.7). Catalysed by UDP-N-acetylglucosamine 1-carboxyvinyltransferase: CBF45_16715.
Step 6: UDP-N-acetyl-3-(1-carboxyvinyl)-D-glucosamine => UDP-N-acetylmuramate. UDP-N-acetylmuramate + NAD+ <=> UDP-N-acetyl-3-(1-carboxyvinyl)-D-glucosamine + NADH + H+ (R03191, EC 1.3.1.98). Catalysed by UDP-N-acetylmuramate dehydrogenase: CBF45_04355. Alternatively: UDP-N-acetylmuramate + NADP+ <=> UDP-N-acetyl-3-(1-carboxyvinyl)-D-glucosamine + NADPH + H+ (R03192, EC 1.3.1.98). Catalysed by UDP-N-acetylmuramate dehydrogenase: CBF45_04355.

CMP-KDO biosynthesis, ribulose-5P => CMP-KDO (module M00063, complete in this genome):
Step 1: D-Ribulose 5-phosphate => D-Arabinose 5-phosphate. D-Arabinose 5-phosphate <=> D-Ribulose 5-phosphate (R01530, EC 5.3.1.13). Catalysed by arabinose-5-phosphate isomerase: CBF45_01280.
Step 2: D-Arabinose 5-phosphate => 3-Deoxy-D-manno-octulosonate 8-phosphate. 3-Deoxy-D-manno-octulosonate 8-phosphate + Orthophosphate <=> Phosphoenolpyruvate + D-Arabinose 5-phosphate + H2O (R03254, EC 2.5.1.55). Catalysed by 2-dehydro-3-deoxyphosphooctonate aldolase (KDO 8-P synthase): CBF45_13045.
Step 3: 3-Deoxy-D-manno-octulosonate 8-phosphate => 3-Deoxy-D-manno-octulosonate. 3-Deoxy-D-manno-octulosonate 8-phosphate + H2O <=> 3-Deoxy-D-manno-octulosonate + Orthophosphate (R03350, EC 3.1.3.45). Catalysed by 3-deoxy-D-manno-octulosonate 8-phosphate phosphatase (KDO 8-P phosphatase): CBF45_01275.
Step 4: 3-Deoxy-D-manno-octulosonate => CMP-3-deoxy-D-manno-octulosonate. CTP + 3-Deoxy-D-manno-octulosonate <=> Diphosphate + CMP-3-deoxy-D-manno-octulosonate (R03351, EC 2.7.7.38). Catalysed by 3-deoxy-manno-octulosonate cytidylyltransferase (CMP-KDO synthetase): CBF45_13040.

dTDP-L-Rha biosynthesis, Glc-1P => dTDP-L-Rha (module M00793, complete in this genome):
Step 1: D-Glucose 1-phosphate => dTDP-glucose. dTTP + D-Glucose 1-phosphate <=> Diphosphate + dTDP-glucose (R02328, EC 2.7.7.24). Catalysed by glucose-1-phosphate thymidylyltransferase: CBF45_06205.
Step 2: dTDP-glucose => dTDP-4-oxo-6-deoxy-D-glucose. dTDP-glucose <=> dTDP-4-oxo-6-deoxy-D-glucose + H2O (R06513, EC 4.2.1.46). Catalysed by dTDP-glucose 4,6-dehydratase: CBF45_06215.
Step 3: dTDP-4-oxo-6-deoxy-D-glucose <=> dTDP-4-dehydro-beta-L-rhamnose (R06514, EC 5.1.3.13). Catalysed by dTDP-4-dehydrorhamnose 3,5-epimerase: CBF45_06200.
Step 4: dTDP-4-dehydro-beta-L-rhamnose => dTDP-L-rhamnose. dTDP-L-rhamnose + NADP+ <=> dTDP-4-dehydro-beta-L-rhamnose + NADPH + H+ (R02777, EC 1.1.1.133). Catalysed by dTDP-4-dehydrorhamnose reductase: CBF45_06210.

UDP-GalNAcA biosynthesis, UDP-GlcNAc => UDP-GalNAcA (module M01036, complete in this genome):
Step 1: UDP-N-acetyl-alpha-D-glucosamine => UDP-N-acetyl-2-amino-2-deoxy-D-glucuronate. UDP-N-acetyl-alpha-D-glucosamine + 2 NAD+ + H2O <=> UDP-N-acetyl-2-amino-2-deoxy-D-glucuronate + 2 NADH + 2 H+ (R00421, EC 1.1.1.136). Catalysed by UDP-N-acetyl-D-glucosamine/UDP-N-acetyl-D-galactosamine dehydrogenase: CBF45_09315, CBF45_14530.
Step 2: UDP-N-acetyl-2-amino-2-deoxy-D-glucuronate <=> UDP-N-acetyl-D-galactosaminuronic acid (R08706, EC 5.1.3.45). Catalysed by UDP-N-acetylglucosamine/UDP-N-acetyl-alpha-D-glucosaminouronate 4-epimerase: CBF45_09310, CBF45_14525.
Step 3: From the substrate of step 1: UDP-N-acetyl-alpha-D-glucosamine <=> UDP-N-acetyl-D-galactosamine (R00418, EC 5.1.3.7). Catalysed by UDP-N-acetylglucosamine/UDP-N-acetyl-alpha-D-glucosaminouronate 4-epimerase: CBF45_09310, CBF45_14525.
Step 4: UDP-N-acetyl-D-galactosamine => UDP-N-acetyl-D-galactosaminuronic acid. UDP-N-acetyl-D-galactosamine + 2 NAD+ + H2O <=> UDP-N-acetyl-D-galactosaminuronic acid + 2 NADH + 2 H+ (R06894, EC 1.1.1.-). Catalysed by UDP-N-acetyl-D-glucosamine/UDP-N-acetyl-D-galactosamine dehydrogenase: CBF45_09315, CBF45_14530.

UDP-MurNAc biosynthesis, anhMurNAc => UDP-MurNAc (module M00996, complete in this genome):
Step 1: 1,6-Anhydro-N-acetyl-beta-muramate => N-Acetylmuramic acid 6-phosphate. ATP + 1,6-Anhydro-N-acetyl-beta-muramate + H2O <=> ADP + N-Acetylmuramic acid 6-phosphate (R12755, EC 2.7.1.170). Catalysed by anhydro-N-acetylmuramic acid kinase: CBF45_00820.
Step 2: N-Acetylmuramic acid 6-phosphate => N-Acetylmuramate. N-Acetylmuramic acid 6-phosphate + H2O <=> N-Acetylmuramate + Orthophosphate (R11785, EC 3.1.3.105). Catalysed by N-acetyl-D-muramate 6-phosphate phosphatase: CBF45_12110.
Step 3: N-Acetylmuramate => N-Acetylmuramic acid alpha-1-phosphate. N-Acetylmuramate + ATP <=> N-Acetylmuramic acid alpha-1-phosphate + ADP (R11024, EC 2.7.1.221). Catalysed by N-acetylmuramate 1-kinase: CBF45_05915.
Step 4: N-Acetylmuramic acid alpha-1-phosphate => UDP-N-acetylmuramate. N-Acetylmuramic acid alpha-1-phosphate + UTP <=> UDP-N-acetylmuramate + Diphosphate (R11025, EC 2.7.7.99). Catalysed by N-acetyl-alpha-D-muramate 1-phosphate uridylyltransferase: CBF45_05910.

ADP-LDmanHep biosynthesis, sedoheptulose-7P => ADP-LDmanHep (module M00064, partly present):
Step 1: Sedoheptulose 7-phosphate <=> D-glycero-beta-D-manno-Heptose 7-phosphate (R05645, EC 5.3.1.28). Catalysed by D-sedoheptulose 7-phosphate isomerase: CBF45_01175.
Step 2: D-glycero-beta-D-manno-Heptose 7-phosphate => D-glycero-beta-D-manno-Heptose 1,7-bisphosphate. ATP + D-glycero-beta-D-manno-Heptose 7-phosphate <=> ADP + D-glycero-beta-D-manno-Heptose 1,7-bisphosphate (R05646, EC 2.7.1.167). Catalysed by D-glycero-beta-D-manno-heptose-7-phosphate kinase: CBF45_13085.
Step 3: D-glycero-beta-D-manno-Heptose 1,7-bisphosphate => D-glycero-beta-D-manno-Heptose 1-phosphate. D-glycero-beta-D-manno-Heptose 1,7-bisphosphate + H2O <=> D-glycero-beta-D-manno-Heptose 1-phosphate + Orthophosphate (R05647, EC 3.1.3.82). Catalysed by D-glycero-D-manno-heptose 1,7-bisphosphate phosphatase: CBF45_05950.
Step 4: D-glycero-beta-D-manno-Heptose 1-phosphate => ADP-D-glycero-beta-D-manno-heptose. ATP + D-glycero-beta-D-manno-Heptose 1-phosphate <=> Diphosphate + ADP-D-glycero-beta-D-manno-heptose (R05644, EC 2.7.7.70). Catalysed by D-glycero-beta-D-manno-heptose 1-phosphate adenylyltransferase: CBF45_15300.
Step 5: ADP-D-glycero-beta-D-manno-heptose => ADP-L-glycero-beta-D-manno-heptose. Reaction R05176. No gene is listed for this step.

UDP-Glc biosynthesis, Glc => UDP-Glc (module M00549, partly present):
Step 1: alpha-D-Glucose => alpha-D-Glucose 6-phosphate. Reaction R01786 or R02189. No gene is listed for this step.
Step 2: alpha-D-Glucose 6-phosphate => D-Glucose 1-phosphate. D-Glucose 1-phosphate <=> alpha-D-Glucose 6-phosphate (R00959, EC 5.4.2.2). Catalysed by phosphomannomutase / phosphoglucomutase: CBF45_02715.
Step 3: D-Glucose 1-phosphate => UDP-glucose. UTP + D-Glucose 1-phosphate <=> Diphosphate + UDP-glucose (R00289, EC 2.7.7.9). Catalysed by UTP--glucose-1-phosphate uridylyltransferase: CBF45_09235.

GDP-DDmanHep biosynthesis, sedoheptulose-7P => GDP-DDmanHep (module M01028, partly present):
Step 1: Sedoheptulose 7-phosphate <=> D-glycero-alpha-D-manno-Heptose 7-phosphate (R09769, EC 5.3.1.28). Catalysed by D-sedoheptulose 7-phosphate isomerase: CBF45_01175.
Step 2: D-glycero-alpha-D-manno-Heptose 7-phosphate => D-glycero-alpha-D-manno-Heptose 1,7-bisphosphate. Reaction R09770. No gene is listed for this step.
Step 3: D-glycero-alpha-D-manno-Heptose 1,7-bisphosphate => D-glycero-alpha-D-manno-Heptose 1-phosphate. D-glycero-alpha-D-manno-Heptose 1,7-bisphosphate + H2O <=> D-glycero-alpha-D-manno-Heptose 1-phosphate + Orthophosphate (R09771, EC 3.1.3.83). Catalysed by D-glycero-D-manno-heptose 1,7-bisphosphate phosphatase: CBF45_05950.
Step 4: D-glycero-alpha-D-manno-Heptose 1-phosphate => GDP-D-glycero-alpha-D-manno-heptose. Reaction R09772. No gene is listed for this step.

Further reactions:
* CDP-4-dehydro-6-deoxy-D-glucose => CDP-4-dehydro-3,6-dideoxy-D-glucose. CDP-4-dehydro-3,6-dideoxy-D-glucose + NAD+ + H2O <=> CDP-4-dehydro-6-deoxy-D-glucose + NADH + H+ (R03391, EC 1.17.1.1). Catalysed by CDP-4-dehydro-6-deoxyglucose reductase, E3: CBF45_10370.
* CDP-4-dehydro-6-deoxy-D-glucose => CDP-4-dehydro-3,6-dideoxy-D-glucose. CDP-4-dehydro-3,6-dideoxy-D-glucose + NADP+ + H2O <=> CDP-4-dehydro-6-deoxy-D-glucose + NADPH + H+ (R03392, EC 1.17.1.1). Catalysed by CDP-4-dehydro-6-deoxyglucose reductase, E3: CBF45_10370.
* D-Mannose 6-phosphate <=> D-Mannose 1-phosphate (R01818, EC 5.4.2.8). Catalysed by phosphomannomutase / phosphoglucomutase: CBF45_02715.
* UDP-glucose => UDP-glucuronate. UDP-glucose + H2O + 2 NAD+ <=> UDP-glucuronate + 2 NADH + 2 H+ (R00286, EC 1.1.1.22). Catalysed by UDPglucose 6-dehydrogenase: CBF45_09230, CBF45_17355.
* UDP-glucose <=> UDP-alpha-D-galactose (R00291, EC 5.1.3.2). Catalysed by UDP-glucose 4-epimerase: CBF45_16045.
* alpha-D-Glucose 6-phosphate <=> D-Fructose 6-phosphate (R13199, EC 5.3.1.9). Catalysed by glucose-6-phosphate isomerase: CBF45_09225.
* N-Acetyl-D-glucosamine => N-Acetyl-alpha-D-glucosamine 1-phosphate. N-Acetyl-D-glucosamine + ATP <=> N-Acetyl-alpha-D-glucosamine 1-phosphate + ADP (R08968, EC 2.7.1.162, 2.7.1.-). Catalysed by N-acetylmuramate 1-kinase: CBF45_05915.

Modules complete in this genome:
* CMP-KDO biosynthesis, ribulose-5P => CMP-KDO (M00063)
* dTDP-L-Rha biosynthesis, Glc-1P => dTDP-L-Rha (M00793)
* UDP-GlcNAc biosynthesis, prokaryotes, Fru-6P => UDP-GlcNAc (M00909)
* UDP-MurNAc biosynthesis, Fru-6P => UDP-MurNAc (M00995)
* UDP-GalNAcA biosynthesis, UDP-GlcNAc => UDP-GalNAcA (M01036)
* UDP-MurNAc biosynthesis, anhMurNAc => UDP-MurNAc (M00996)
